SRR9220300.asm1 (Gibbons-Lab/2021_microbiome_course_data): Fatty Acid Degradation
Organism: an organism or community that the file does not name
4 reactions and 7 genes.
The model file names no subsystems; reactions are grouped by the subsystem or pathway that their identifiers have in BiGG, VMH, KEGG or MetaCyc, so a group may be only a fragment of its pathway.

1. Acyl-CoA dehydrogenase (octanoyl-CoA) (ACOAD3), EC 1.3.99.3
   NAD+ + Octanoyl-CoA (n-C8:0CoA) <-> H+ + NADH + Trans-Oct-2-enoyl-CoA  (cytosol)

2. Fatty acid  CoA ligase  tetradecanoate (FACOAL140)
   ATP + CoA + Tetradecanoate (n-C14:0) -> AMP + Diphosphate + Tetradecanoyl-CoA (n-C14:0CoA)  (cytosol)
   Genes: k141_25_14 or k141_57_113 or k141_6_26 or k141_72_162 or k141_79_9

3. 3 hydroxyacyl CoA dehydratase  3 hydroxybutanoyl CoA (HBCE)
   (S)-3-Hydroxybutanoyl-CoA <-> (R)-3-Hydroxybutyryl-CoA  (cytosol)
   Genes: k141_15_24

4. R hydroxy acyl CoA thioesterase  C40 (HBRCH)
   (R)-3-Hydroxybutyryl-CoA + H2O -> (R)-3-Hydroxybutanoate + CoA + H+  (cytosol)
   Genes: k141_80_6

Genes: k141_25_14, k141_57_113, k141_6_26, k141_72_162, k141_79_9, k141_15_24, k141_80_6